Exchange and demand reactions in Clostridium clariflavum DSM 19732
Subsystem of EMBL GEMs Clostridium clariflavum DSM 19732, a genome-scale metabolic model of Clostridium clariflavum DSM 19732. It holds 140 reactions.

Boundary reactions, extracellular space, both ways: H2O; H+; 2-Phosphoglycolate; L-Leucine; 3-Methylbutanoic acid; L-alanine-D-glutamate-meso-2,6-diaminoheptanedioate; Chloride; L-alanine-D-glutamate-meso-2,6-diaminoheptanedioate-D-alanine; L-Arabinose; 4-Aminobutanoate; Acetaldehyde; Acetate; Choline; Phosphate; Ammonium; Adenine; D-Alanyl-D-alanine; D-Alanine; L-Glutamine; L-Arginine; Cys-Gly; N-Acetyl-D-glucosamine(anhydrous)N-Acetylmuramic acid; Fe3+; L-Lysine; Arsenite; Arsenate; Potassium; Methanol; Butanol; Butanesulfonate; Butyrate (n-C4:0); Benzoate; Calcium; 1,5-Diaminopentane; Cellulose (n=4 repeating units); Choline sulfate; Citrate; Magnesium; Mn2+; Co2+; Zinc; Succinate; Formate; Oxalate; CO2; Carbon monoxide; Cytosine; Cu2+; O2; L-Glutamate; Decanoate (n-C10:0); Deoxycytidine; 2-Dehydro-3-deoxy-D-gluconate; Deoxyribose; Celluose (n=500 repeating units, beta-1,4 glc); D-Galacturonate; Ethanolamine; Ethanesulfonate; Ethanol; H2; Fe2+; D-Fructose; Fumarate; D-Glucuronate; Beta-1,3/1,4-glucan (Barley, n=1500, Glc beta1->3,4 Glc); Beta-1,3/1,4-glucan (Barley, n=6, Glc beta1->3,4 Glc); Beta-1,3/1,4-glucan (Barley, n=4, Glc beta1->3,4 Glc); Glycolate; Glycerol; Guanine; Hydrogen sulfide; 3-hydroxycinnamic acid; Protoheme; 4-Hydroxyphenylacetate; Hypoxanthine; Hexanoate (n-C6:0); Taurine; Indole 3 acetaldehyde; L-Isoleucine; Isethionic acid; Alpha L Arabinan; Lactose; L-Cysteate; Laminaribiose; Laminarin (n=30 repeat units, beta -1,3 glc); Maltoheptaose; Two linked disacharide pentapeptide murein units (uncrosslinked, middle of chain); Two disacharide linked murein units, pentapeptide crosslinked tetrapeptide (A2pm->D-ala) (middle of chain); Two disacharide linked murein units, pentapeptide corsslinked tripeptide (A2pm->A2pm) (middle of chain); Three linked disacharide pentapeptide murein units (uncrosslinked, middle of chain); Three disacharide linked murein units (pentapeptide crosslinked tetrapeptide (A2pm->D-ala) tetrapeptide corsslinked tetrapeptide (A2pm->D-ala)) (middle of chain); Two disacharide linked murein units, tetrapeptide corsslinked tetrapeptide (A2pm->D-ala) (middle of chain); Three disacharide linked murein units (tetrapeptide crosslinked tetrapeptide (A2pm->D-ala) & tetrapeptide corsslinked tetrapeptide (A2pm->D-ala)) (middle of chain); Two linked disacharide pentapeptide and tetrapeptide murein units (uncrosslinked, middle of chain); Two linked disacharide tetrapeptide murein units (uncrosslinked, middle of chain); Two linked disacharide tetrapeptide and tripeptide murein units (uncrosslinked, middle of chain); Two linked disacharide pentapeptide and tripeptide murein units (uncrosslinked, middle of chain); L-Methionine; L Methionine S oxide; Molybdate; Undecaprenyl-diphospho-N-acetylmuramoyl-(N-acetylglucosamine)-L-ala-D-glu-meso-2,6-diaminopimeloyl-D-ala-D-ala; Undecaprenyl diphosphate; Nitrogen; NMN; Nitrite; Nitrate; Undecaprenyl diphosphate galactose-rhamnose-mannose-abequose-acetyl; Octanoate (n-C8:0); Phenylacetic acid; Phthiocerol dimycocerosate A (Mtb); Propionate (n-C3:0); Pyruvate; Sulfate; L-Valine; Raffinose; Spermidine; Urea; D-Ribose; Sulfite; Sulfur; Sucrose; Sulfoacetate; Thymidine; Toluene; Thiosulfate; Undecaprenyl phosphate; Uracil; Xylan (12 backbone units, 3 glcur side chain); Xylan (4 backbone units, 1 glcur side chain); Xylan (8 backbone units, 2 glcur side chain); Xylotriose; D-Xylose; Xylobiose; L-Xylulose.
Boundary reactions, cytosol, leaves the system: P-Cresol; 4-Hydroxy-benzyl alcohol; 5'-deoxyribose; Lipoate (protein bound); Molybdate; Siroheme.